One subsystem of Lactobacillus paracollinoides DSM 15502 = JCM 11969 (Tjmoutinho/Lactobacillus), a genome-scale metabolic model of Secundilactobacillus paracollinoides DSM 15502 = JCM 11969: 4 reactions and 4 genes.
The model file names no subsystems; reactions are grouped by the subsystem or pathway that their identifiers have in BiGG, VMH, KEGG or MetaCyc, so a group may be only a fragment of its pathway.

reaction | equation | compartment | EC | gene rule | PMID
rxn04779 | H2O + H+ + Cyromazine ⇌ NH3 + N-Cyclopropylammeline | cytosol | 3.5.4.- | 1423785_._3_._peg_._657 or 1423785_._3_._peg_._658 | -
rxn04780 | H2O + H+ + N-Cyclopropylammeline ⇌ NH3 + N-Cyclopropylammelide | cytosol | 3.5.4.- | 1423785_._3_._peg_._657 or 1423785_._3_._peg_._658 | -
rxn04781 | H2O + H+ + N-Cyclopropylammelide ⇌ Cyanuric acid + Cyclopropylamine | cytosol | 3.5.4.- | 1423785_._3_._peg_._657 or 1423785_._3_._peg_._658 | -
biuret amidohydrolase | H2O + Biuret ⇌ NH3 + Allophanate | cytosol | 3.5.1.84 | 1423785_._3_._peg_._3905 or 1423785_._3_._peg_._675 | -

Genes: 1423785_._3_._peg_._657, 1423785_._3_._peg_._658, 1423785_._3_._peg_._3905, 1423785_._3_._peg_._675

Subsystem: Atrazine degradation